Fructose and mannose metabolism in an organism or community that the file does not name
Subsystem of ZS_bin_11_pep (JianfengLiu1/Biohydrogen_GEMs_iMeta), a genome-scale metabolic model of an organism or community that the file does not name. It holds 4 reactions and 2 genes.
The model file names no subsystems; reactions are grouped by the subsystem or pathway that their identifiers have in BiGG, VMH, KEGG or MetaCyc, so a group may be only a fragment of its pathway.

1. CD6P
   CTP + D-Fructose 6-phosphate => CDP + D-Fructose 1,6-bisphosphate + H+  (cytosol)
   Genes: ZS_bin_11_GM001340

2. D Fructose 1 phosphate D glyceraldehyde 3 phosphate lyase, EC 4.1.2.13
   D-Fructose 1-phosphate <=> Dihydroxyacetone phosphate + D-Glyceraldehyde  (cytosol)
   Genes: ZS_bin_11_GM000506

3. ID6P
   D-Fructose 6-phosphate + ITP => D-Fructose 1,6-bisphosphate + H+ + IDP  (cytosol)
   Genes: ZS_bin_11_GM001340

4. UTP:D-fructose-6-phosphate 1-phosphotransferase EC:2.7.1.11
   D-Fructose 6-phosphate + UTP => D-Fructose 1,6-bisphosphate + H+ + UDP  (cytosol)
   Genes: ZS_bin_11_GM001340

Genes: ZS_bin_11_GM001340, ZS_bin_11_GM000506